Co-factor metabolism in an organism or community that the file does not name
Subsystem of Model Exported from COBRA Toolbox (CarolinSchulte/bacteroid-metabolism), a genome-scale metabolic model of an organism or community that the file does not name. It holds 4 reactions and 4 genes.

1. 5-10-methylenetetrahydrofolate oxidoreductase, EC 1.5.1.5
   NADP + 5-10-Methylenetetrahydrofolate ⇌ NADPH + 5-10-Methenyltetrahydrofolate  (cytosol_0)
   Genes: RL_RS03895
   Note: FolD detected in bacteroid proteome

2. 5,10-Methenyltetrahydrofolate 5-hydrolase(decyclizing), EC 3.5.4.9
   H2O + 5-10-Methenyltetrahydrofolate ⇌ H+ + 10-Formyltetrahydrofolate  (cytosol_0)
   Genes: RL_RS03895
   Note: Detected in bacteroid proteome

3. 10-Formyltetrahydrofolate amidohydrolase, EC 3.5.1.10
   H2O + 10-Formyltetrahydrofolate → Formate + H+ + Tetrahydrofolate  (cytosol_0)
   Genes: RL_RS01225 and RL_RS32550

4. Formate:tetrahydrofolate ligase (ADP-forming), EC 6.3.4.3
   ATP + Formate + Tetrahydrofolate ⇌ ADP + Phosphate + 10-Formyltetrahydrofolate  (cytosol_0)
   Genes: RL_RS18150